One subsystem of 2026098.4 (emmamglass/bacterialvaginosis_interactions), a genome-scale metabolic model of Bifidobacteriaceae bacterium NR026: 3 reactions and 4 genes.
The model file names no subsystems; reactions are grouped by the subsystem or pathway that their identifiers have in BiGG, VMH, KEGG or MetaCyc, so a group may be only a fragment of its pathway.
The model names genes by KEGG entries, such as gvg:HMPREF0421_20798. These are probably homologs, not this organism's own genes.

1. Valine--Pyruvate Aminotransferase, EC 2.6.1.66
   L-Valine + Pyruvate ⇌ 3-Methyl-2-oxobutanoate + L-Alanine  (cytosol)
   Genes: gvg:HMPREF0421_20798 or gvh:HMPREF9231_0773 or gvg:HMPREF0421_20226

2. Acetolactate Synthase, EC 2.2.1.6
   Pyruvate + H+ + 2-Oxobutyrate ⇌ CO2 + 2-Aceto-2-hydroxybutanoate  (cytosol)
   Genes: gvg:HMPREF0421_20896

3. (S)-2-acetolactate pyruvate-lyase (carboxylating), EC 2.2.1.6, 4.1.3.18
   2 Pyruvate + H+ → CO2 + (2S)-2-hydroxy-2-methyl-3-oxobutanoate  (cytosol)
   Genes: gvg:HMPREF0421_20896

Genes: gvg:HMPREF0421_20798, gvh:HMPREF9231_0773, gvg:HMPREF0421_20226, gvg:HMPREF0421_20896

Subsystem: Valine, leucine and isoleucine biosynthesis